1262915.0 (lanl/friendlyNets): Terpenoid backbone biosynthesis
Organism: Phascolarctobacterium sp. CAG:266
10 reactions and 5 genes.
The model file names no subsystems; reactions are grouped by the subsystem or pathway that their identifiers have in BiGG, VMH, KEGG or MetaCyc, so a group may be only a fragment of its pathway.

reaction | equation | compartment | EC | gene rule | PMID
1-Deoxy-D-xylulose-5-phosphate isomeroreductase | 2-C-methyl-D-erythritol4-phosphate + NADP ⇌ 1-deoxy-D-xylulose5-phosphate + NADPH + H+ | cytosol | 1.1.1.267 | CDB35356.1 | -
ATP:4-(Cytidine 5'-diphospho)-2-C-methyl-D-erythritol 2-phosphotransferase | 4--cytidine5-diphospho-2-C-methyl-D-erythritol + ATP → ADP + H+ + 2-phospho-4--cytidine5-diphospho-2-C-methyl-D-erythritol | cytosol | 2.7.1.148 | CDB34674.1 | -
2-Phospho-4-(cytidine 5'-diphospho)-2-C-methyl-D-erythritol CMP-lyase (cyclizing) | 2-phospho-4--cytidine5-diphospho-2-C-methyl-D-erythritol ⇌ 2-C-methyl-D-erythritol2-4-cyclodiphosphate + CMP | cytosol | 4.6.1.12 | CDB34651.1 | -
(R)-Mevalonate:NADP+ oxidoreductase (CoA acylating) | 2 NADPH + 2 H+ + HMG-CoA → Mevalonic acid + 2 NADP + CoA | cytosol | 1.1.1.34 | - | -
isopentenyl phosphate kinase | ATP + H+ + Isopentenyl phosphate → ADP + Isopentenyldiphosphate | cytosol | 2.7.4.-, 2.7.4.26 | - | -
Isopentenyl-diphosphate delta3-delta2-isomerase | Isopentenyldiphosphate ⇌ DMAPP | cytosol | 5.3.3.2 | CDB34912.1 | -
Dimethylallyl-diphosphate:isopentenyl-diphosphate | Isopentenyldiphosphate + DMAPP → PPi + H+ + Geranyldiphosphate | cytosol | 2.5.1.1 | - | -
Geranyl-diphosphate:isopentenyl-diphosphate geranyltrans-transferase | Geranyldiphosphate + Isopentenyldiphosphate → PPi + H+ + Farnesyldiphosphate | cytosol | 2.5.1.10 | CDB35223.1 | -
(2E,6E)-farnesyl-diphosphate:isopentenyl-diphosphate farnesyltranstransferase (adding 4 isopentenyl units) | 4 Isopentenyldiphosphate + Farnesyldiphosphate → 4 PPi + 4 H+ + all-trans-Heptaprenyl diphosphate | cytosol | 2.5.1.30 | - | -
(2E,6E)-farnesyl-diphosphate:isopentenyl-diphosphate cistransferase (adding 8 isopentenyl units) | 7 Isopentenyldiphosphate + trans,trans,cis-Geranylgeranyl diphosphate → 7 PPi + 7 H+ + Bactoprenyl diphosphate | cytosol | 2.5.1.31 | - | -

Genes: CDB35356.1, CDB34912.1, CDB34651.1, CDB34674.1, CDB35223.1